A KEGG organism pathway
Organism: Brucella abortus A13334 (Prokaryotes > Bacteria > Alphaproteobacteria > Brucella)
The steps and any description are KEGG's general ones. This genome's genes are matched to them by orthology.

## Reaction sequence 1
1) Acetyl-CoA + Oxaloacetate <=> Citrate. Citrate + CoA <=> Acetyl-CoA + H2O + Oxaloacetate (R00351, EC 2.3.3.1). Catalysed by citrate synthase: BAA13334_I02143.
2) Citrate <=> cis-Aconitate. Citrate <=> cis-Aconitate + H2O (R01325, EC 4.2.1.3). Catalysed by aconitate hydratase A / 2-methylisocitrate dehydratase: BAA13334_I00325.
3) cis-Aconitate <=> Isocitrate. Isocitrate <=> cis-Aconitate + H2O (R01900, EC 4.2.1.3). Catalysed by aconitate hydratase A / 2-methylisocitrate dehydratase: BAA13334_I00325.
4) Isocitrate => Glyoxylate. Isocitrate <=> Succinate + Glyoxylate (R00479, EC 4.1.3.1). Catalysed by isocitrate/methylisocitrate lyase: BAA13334_I01395.
5) Acetyl-CoA + Glyoxylate <=> (S)-Malate. (S)-Malate + CoA <=> Acetyl-CoA + H2O + Glyoxylate (R00472, EC 2.3.3.9). Catalysed by malate synthase: BAA13334_I01348.
6) (S)-Malate <=> Oxaloacetate. (S)-Malate + NAD+ <=> Oxaloacetate + NADH + H+ (R00342, EC 1.1.1.37). Catalysed by malate dehydrogenase: BAA13334_I00906.

## Reaction sequence 2
1) Propanoyl-CoA => (S)-Methylmalonyl-CoA. ATP + Propanoyl-CoA + HCO3- <=> ADP + Orthophosphate + (S)-Methylmalonyl-CoA (R01859, EC 6.4.1.3). Catalysed by propionyl-CoA carboxylase beta subunit: BAA13334_I02079.
2) (S)-Methylmalonyl-CoA => (R)-Methylmalonyl-CoA. (R)-Methylmalonyl-CoA <=> (S)-Methylmalonyl-CoA (R02765, EC 5.1.99.1). Catalysed by methylmalonyl-CoA/ethylmalonyl-CoA epimerase: BAA13334_I02663.
3) (R)-Methylmalonyl-CoA <=> Succinyl-CoA (R00833, EC 5.4.99.2). Catalysed by methylmalonyl-CoA mutase: BAA13334_I02074.

## Further reactions
* Acetyl-CoA => Acetoacetyl-CoA. 2 Acetyl-CoA <=> CoA + Acetoacetyl-CoA (R00238, EC 2.3.1.9). Catalysed by acetyl-CoA C-acetyltransferase: BAA13334_I01150, BAA13334_II00925, BAA13334_II01454.
* (2S)-Ethylmalonyl-CoA <=> (2R)-Ethylmalonyl-CoA (R09979, EC 5.1.99.1). Catalysed by methylmalonyl-CoA/ethylmalonyl-CoA epimerase: BAA13334_I02663.
* 2-Phosphoglycolate => Glycolate. 2-Phosphoglycolate + H2O <=> Glycolate + Orthophosphate (R01334, EC 3.1.3.18). Catalysed by phosphoglycolate phosphatase: BAA13334_I02365, BAA13334_I02376, BAA13334_I03462.
* Glycolate + Oxygen <=> Glyoxylate + Hydrogen peroxide (R00475, EC 1.1.3.15). Catalysed by glycolate dehydrogenase FAD-binding subunit: BAA13334_II00493; glycolate dehydrogenase iron-sulfur subunit: BAA13334_II00495.
* Hydrogen peroxide => Oxygen. 2 Hydrogen peroxide <=> Oxygen + 2 H2O (R00009, EC 1.11.1.6). Catalysed by catalase: BAA13334_II01546.
* Glycine => L-Serine. 5,10-Methylenetetrahydrofolate + Glycine + H2O <=> Tetrahydrofolate + L-Serine (R00945, EC 2.1.2.1). Catalysed by glycine hydroxymethyltransferase: BAA13334_I02747.
* Hydroxypyruvate => D-Glycerate. D-Glycerate + NAD+ <=> Hydroxypyruvate + NADH + H+ (R01388, EC 1.1.1.26, 1.1.1.81). Catalysed by glyoxylate reductase: BAA13334_I00491; glyoxylate/hydroxypyruvate reductase: BAA13334_I00467.
* Hydroxypyruvate => D-Glycerate. D-Glycerate + NADP+ <=> Hydroxypyruvate + NADPH + H+ (R01392, EC 1.1.1.79, 1.1.1.81). Catalysed by glyoxylate/hydroxypyruvate reductase: BAA13334_I00467.
* Glycine => Ammonia. Glycine + Tetrahydrofolate + NAD+ <=> 5,10-Methylenetetrahydrofolate + Ammonia + CO2 + NADH + H+ (R01221, EC 1.4.1.27). Catalysed by glycine cleavage system P protein (glycine dehydrogenase): BAA13334_II01037; dihydrolipoyl dehydrogenase: BAA13334_I00923, BAA13334_I02174, BAA13334_II01340; glycine cleavage system T protein (aminomethyltransferase): BAA13334_II01033; glycine cleavage system H protein: BAA13334_II01034.
* Glycolate <=> Glyoxylate. Glycolate + NADP+ <=> Glyoxylate + NADPH + H+ (R00465, EC 1.1.1.79). Catalysed by glyoxylate/hydroxypyruvate reductase: BAA13334_I00467.
* Glycolate => Glyoxylate. Glycolate + Acceptor <=> Glyoxylate + Reduced acceptor (R00476, EC 1.1.99.14). Catalysed by glycolate dehydrogenase FAD-binding subunit: BAA13334_II00493; glycolate dehydrogenase iron-sulfur subunit: BAA13334_II00495.
* Glycolate <=> Glyoxylate. Glycolate + NAD+ <=> Glyoxylate + NADH + H+ (R00717, EC 1.1.1.26). Catalysed by glyoxylate reductase: BAA13334_I00491.
* L-Glutamate => L-Glutamine. ATP + L-Glutamate + Ammonia <=> ADP + Orthophosphate + L-Glutamine (R00253, EC 6.3.1.2). Catalysed by glutamine synthetase: BAA13334_I02373, BAA13334_II00967, BAA13334_II01024.
* D-Glycerate => 2-Phospho-D-glycerate. D-Glycerate + ATP <=> 2-Phospho-D-glycerate + ADP (R08572, EC 2.7.1.165). Catalysed by glycerate 2-kinase: BAA13334_I03351.
* Acetate => Acetyl-CoA. ATP + Acetate + CoA <=> AMP + Diphosphate + Acetyl-CoA (R00235, EC 6.2.1.1). Catalysed by acetyl-CoA synthetase: BAA13334_I01092, BAA13334_II01449.
* 4-Hydroxy-2-oxoglutarate <=> Pyruvate + Glyoxylate (R00470, EC 4.1.3.42). Catalysed by 2-dehydro-3-deoxyphosphogluconate aldolase / (4S)-4-hydroxy-2-oxoglutarate aldolase: BAA13334_II00346.
* N-Formylderivatives => Formate. N-Formyl-L-glutamate + H2O <=> Formate + L-Glutamate (R00525, EC 3.5.1.68). Catalysed by N-formylglutamate deformylase: BAA13334_II00707.
* N-Formylderivatives => Formate. 10-Formyltetrahydrofolate + H2O <=> Formate + Tetrahydrofolate (R00944, EC 3.5.1.10). Catalysed by formyltetrahydrofolate deformylase: BAA13334_II00750.

## Other genes on the map
* BAA13334_I02076: propionyl-coenzyme
* BAA13334_II00491: (S)-2-hydroxy-acid oxidase chain

The pathway described above: Glyoxylate and dicarboxylate metabolism - Brucella abortus A13334
KEGG pathway baa00630
Class: Metabolism > Carbohydrate metabolism

## Modules complete in this genome
* Glyoxylate cycle (M00012)
* Glycine cleavage system (M00621)
